A KEGG organism pathway
Organism: Micromonospora sp. L5 (Prokaryotes > Bacteria > Actinomycetota > Micromonospora)
The steps and any description are KEGG's general ones. This genome's genes are matched to them by orthology.

Reaction sequence 1
(1) Pyruvate + Thiamin diphosphate => 2-(alpha-Hydroxyethyl)thiamine diphosphate. Pyruvate + Thiamin diphosphate <=> 2-(alpha-Hydroxyethyl)thiamine diphosphate + CO2 (R00014, EC 1.2.4.1). Catalysed by pyruvate dehydrogenase E1 component: ML5_1527, ML5_3594.
(2) 2-(alpha-Hydroxyethyl)thiamine diphosphate + Enzyme N6-(lipoyl)lysine <=> [Dihydrolipoyllysine-residue acetyltransferase] S-acetyldihydrolipoyllysine + Thiamin diphosphate (R03270, EC 1.2.4.1). Catalysed by pyruvate dehydrogenase E1 component: ML5_1527, ML5_3594.
(3) [Dihydrolipoyllysine-residue acetyltransferase] S-acetyldihydrolipoyllysine <=> Acetyl-CoA + Enzyme N6-(dihydrolipoyl)lysine. Acetyl-CoA + Enzyme N6-(dihydrolipoyl)lysine <=> CoA + [Dihydrolipoyllysine-residue acetyltransferase] S-acetyldihydrolipoyllysine (R02569, EC 2.3.1.12). Catalysed by pyruvate dehydrogenase E2 component (dihydrolipoyllysine-residue acetyltransferase): ML5_3700.
- Alternative to steps 1-3: Pyruvate => Acetyl-CoA. Pyruvate + CoA + NAD+ <=> Acetyl-CoA + CO2 + NADH + H+ (R00209, EC 1.2.1.104). Catalysed by pyruvate dehydrogenase E1 component: ML5_1527, ML5_3594; dihydrolipoyl dehydrogenase: ML5_3701; pyruvate dehydrogenase E2 component (dihydrolipoyllysine-residue acetyltransferase): ML5_3700. Alternatively: 2 Reduced ferredoxin + Acetyl-CoA + CO2 + 2 H+ <=> 2 Oxidized ferredoxin + Pyruvate + CoA (R01196, EC 1.2.7.11). Catalysed by 2-oxoglutarate/2-oxoacid ferredoxin oxidoreductase subunit alpha: ML5_0900; 2-oxoglutarate/2-oxoacid ferredoxin oxidoreductase subunit beta: ML5_0899.
(4) Enzyme N6-(dihydrolipoyl)lysine <=> Enzyme N6-(lipoyl)lysine. Enzyme N6-(dihydrolipoyl)lysine + NAD+ <=> Enzyme N6-(lipoyl)lysine + NADH + H+ (R07618, EC 1.8.1.4). Catalysed by dihydrolipoyl dehydrogenase: ML5_3701.

Reaction sequence 2
(1) Acetyl-CoA <=> Acetyl phosphate. Acetyl-CoA + Orthophosphate <=> CoA + Acetyl phosphate (R00230, EC 2.3.1.8). Catalysed by phosphate acetyltransferase: ML5_3066.
(2) Acetyl phosphate <=> Acetate. ATP + Acetate <=> ADP + Acetyl phosphate (R00315, EC 2.7.2.1). Catalysed by acetate kinase: ML5_3065.

Reaction sequence 3
(1) Phosphoenolpyruvate + CO2 => Oxaloacetate. Orthophosphate + Oxaloacetate <=> H2O + Phosphoenolpyruvate + CO2 (R00345, EC 4.1.1.31). Catalysed by phosphoenolpyruvate carboxylase: ML5_1124.
(2) Oxaloacetate <=> (S)-Malate. (S)-Malate + NAD+ <=> Oxaloacetate + NADH + H+ (R00342, EC 1.1.1.37). Catalysed by malate dehydrogenase: ML5_0476.

Further reactions
- Pyruvate <=> Phosphoenolpyruvate. ATP + Pyruvate + Orthophosphate <=> AMP + Phosphoenolpyruvate + Diphosphate (R00206, EC 2.7.9.1). Catalysed by pyruvate, orthophosphate dikinase: ML5_2503, ML5_3487.
- Phosphoenolpyruvate => Pyruvate. ATP + Pyruvate <=> ADP + Phosphoenolpyruvate (R00200, EC 2.7.1.40). Catalysed by pyruvate kinase: ML5_3902.
- Acetyl-CoA + Formate <=> Pyruvate. Acetyl-CoA + Formate <=> CoA + Pyruvate (R00212, EC 2.3.1.54). Catalysed by formate C-acetyltransferase: ML5_2500.
- Acetate <=> Acetyl adenylate. ATP + Acetate <=> Diphosphate + Acetyl adenylate (R00316, EC 6.2.1.1). Catalysed by acetyl-CoA synthetase: ML5_0403.
- Acetyl adenylate <=> Acetyl-CoA. Acetyl adenylate + CoA <=> AMP + Acetyl-CoA (R00236, EC 6.2.1.1). Catalysed by acetyl-CoA synthetase: ML5_0403.
- Acetyl-CoA => Acetoacetyl-CoA. 2 Acetyl-CoA <=> CoA + Acetoacetyl-CoA (R00238, EC 2.3.1.9). Catalysed by acetyl-CoA C-acetyltransferase: ML5_0190, ML5_1158, ML5_2246, ML5_3212, ML5_4640.
- (S)-Malate <=> Pyruvate. (S)-Malate + NAD+ <=> Pyruvate + CO2 + NADH + H+ (R00214, EC 1.1.1.38). Catalysed by malate dehydrogenase (oxaloacetate-decarboxylating): ML5_1812, ML5_3059.
- Pyruvate => Acetate. Pyruvate + Ubiquinone + H2O <=> Acetate + Ubiquinol + CO2 (R03145, EC 1.2.5.1). Catalysed by pyruvate dehydrogenase (quinone): ML5_4075, ML5_5532.
- Acetyl-CoA => Malonyl-CoA. ATP + Acetyl-CoA + HCO3- <=> ADP + Orthophosphate + Malonyl-CoA (R00742, EC 6.4.1.2). Catalysed by acetyl-CoA carboxylase, biotin carboxylase subunit: ML5_0058, ML5_4896; acetyl-CoA carboxylase biotin carboxyl carrier protein: ML5_3040, ML5_4895; acetyl-CoA/propionyl-CoA/long-chain acyl-CoA carboxylase, biotin carboxylase, biotin carboxyl carrier protein: ML5_1073.
- Acetyl-CoA => alpha-Isopropylmalate. alpha-Isopropylmalate + CoA <=> Acetyl-CoA + 3-Methyl-2-oxobutanoic acid + H2O (R01213, EC 2.3.3.13). Catalysed by 2-isopropylmalate synthase: ML5_1560, ML5_2554.
- (R)-Lactate => Pyruvate. (R)-Lactate + Acceptor <=> Pyruvate + Reduced acceptor (R00297, EC 1.1.99.6). Catalysed by D-lactate dehydrogenase: ML5_5047.
- Phosphoenolpyruvate => Pyruvate. Nucleoside triphosphate + Pyruvate <=> NDP + Phosphoenolpyruvate (R02320, EC 2.7.1.40). Catalysed by pyruvate kinase: ML5_3902.
- Oxaloacetate <=> Phosphoenolpyruvate. GTP + Oxaloacetate <=> GDP + Phosphoenolpyruvate + CO2 (R00431, EC 4.1.1.32). Catalysed by phosphoenolpyruvate carboxykinase (GTP): ML5_1097.
- Oxaloacetate <=> Phosphoenolpyruvate. ITP + Oxaloacetate <=> IDP + Phosphoenolpyruvate + CO2 (R00726, EC 4.1.1.32). Catalysed by phosphoenolpyruvate carboxykinase (GTP): ML5_1097.
- (S)-Malate <=> Fumarate. (S)-Malate <=> Fumarate + H2O (R01082, EC 4.2.1.2). Catalysed by fumarate hydratase, class I: ML5_2679; fumarate hydratase, class II: ML5_2681.
- Ethanol <=> Acetaldehyde. Ethanol + NADP+ <=> Acetaldehyde + NADPH + H+ (R00746, EC 1.1.1.2). Catalysed by alcohol dehydrogenase (NADP+): ML5_2666.
- Acetaldehyde <=> Acetyl-CoA. Acetaldehyde + CoA + NAD+ <=> Acetyl-CoA + NADH + H+ (R00228, EC 1.2.1.10). Catalysed by acetaldehyde dehydrogenase: ML5_3356.
- Acetaldehyde <=> Acetate. Acetaldehyde + NAD+ + H2O <=> Acetate + NADH + H+ (R00710, EC 1.2.1.3). Catalysed by aldehyde dehydrogenase (NAD+): ML5_1047, ML5_2391.
- Acetaldehyde <=> Acetate. Acetaldehyde + NADP+ + H2O <=> Acetate + NADPH + H+ (R00711, EC 1.2.1.-). Catalysed by aldehyde dehydrogenase: ML5_1222.
- Ethanol <=> Acetaldehyde. Ethanol + NAD+ <=> Acetaldehyde + NADH + H+ (R00754, EC 1.1.1.1). Catalysed by S-(hydroxymethyl)glutathione dehydrogenase / alcohol dehydrogenase: ML5_2392; alcohol dehydrogenase, propanol-preferring: ML5_2501, ML5_5148.
- (R)-S-Lactoylglutathione => (R)-Lactate. (R)-S-Lactoylglutathione + H2O <=> Glutathione + (R)-Lactate (R01736, EC 3.1.2.6). Catalysed by hydroxyacylglutathione hydrolase: ML5_2410.

The pathway described above: Pyruvate metabolism - Micromonospora sp. L5
KEGG pathway mil00620
Class: Metabolism > Carbohydrate metabolism

Modules complete in this genome
- Phosphate acetyltransferase-acetate kinase pathway, acetyl-CoA => acetate (M00579)
- CAM (Crassulacean acid metabolism), dark (M00168)
- Pyruvate oxidation, pyruvate => acetyl-CoA (M00307)
